Lysine degradation in Streptomyces bingchenggensis (strain BCW-1)
Subsystem of Path2Models BMID000000140313, a genome-scale metabolic model of Streptomyces bingchenggensis (strain BCW-1). It holds 11 reactions and 42 genes.
The model assigns no subsystems; reactions are grouped by the KEGG pathway of their KEGG reaction, so a group may be only a fragment of its pathway. Arrows are two-way because the pipeline did not curate directions.

1. (S)-3-Hydroxybutanoyl-CoA hydro-lyase (MNXR1863_i), EC 4.2.1.-, 4.2.1.116, 4.2.1.17, 4.2.1.55
   H2O + crotonoyl-CoA(4-) <-> (S)-3-hydroxybutanoyl-CoA(4-)  (intracellular)
   Genes: SBI_01088 or SBI_01673 or SBI_01731 or SBI_02642 or SBI_04870 or MetaCyc_GHKA_1089_MONOMER or MetaCyc_GHKA_1674_MONOMER or MetaCyc_GHKA_1732_MONOMER or MetaCyc_GHKA_2637_MONOMER or MetaCyc_GHKA_3221_MONOMER or MetaCyc_GHKA_3679_MONOMER or MetaCyc_GHKA_4110_MONOMER or MetaCyc_GHKA_4601_MONOMER or MetaCyc_GHKA_4625_MONOMER or MetaCyc_GHKA_4899_MONOMER or MetaCyc_GHKA_6368_MONOMER or MetaCyc_GHKA_8232_MONOMER or MetaCyc_GHKA_8733_MONOMER or MetaCyc_GHKA_9921_MONOMER or MetaCyc_GHKA_9929_MONOMER

2. (S)-3-Hydroxybutanoyl-CoA:NAD+ oxidoreductase (MNXR2899_i), EC 1.1.1.157, 1.1.1.211, 1.1.1.35
   H(+) + NADH(2-) + acetoacetyl-CoA(4-) <-> (S)-3-hydroxybutanoyl-CoA(4-) + NAD(+)  (intracellular)
   Genes: SBI_02642 or SBI_02513 or SBI_02832 or SBI_03766 or SBI_05427 or SBI_09653

3. Butanoyl-CoA:(acceptor) 2,3-oxidoreductase (MNXR410_i), EC 1.3.1.44, 1.3.8.1, 1.3.99.2
   H(+) + NADH(2-) + crotonoyl-CoA(4-) <-> butanoyl-CoA + NAD(+)  (intracellular)
   Genes: MetaCyc_GHKA_2849_MONOMER

4. butanoyl-CoA:NADP+ 2,3-oxidoreductase (MNXR9231_i), EC 1.3.1.86
   H(+) + crotonoyl-CoA(4-) + NADPH <-> butanoyl-CoA + NADP(+)  (intracellular)

5. L-lysine,NADPH:oxygen oxidoreductase (6-hydroxylating) (MNXR6565_i), EC 1.14.13.59
   H2O + N(6)-hydroxy-L-lysine zwitterion + NADP(+) <-> dioxygen + NADPH + L-lysinium(1+)  (intracellular)
   Genes: SBI_06455 or SBI_07967

6. L-lysine carboxy-lyase (cadaverine-forming) (MNXR3346_i), EC 4.1.1.18
   H(+) + L-lysinium(1+) <-> CO(2) + cadaverine  (intracellular)
   Genes: MetaCyc_GHKA_775_MONOMER or MetaCyc_GHKA_2247_MONOMER

7. 2-Oxoadipate:lipoamde 2-oxidoreductase(decarboxylating and acceptor-succinylating) (MNXR48472_i), EC 1.2.4.2
   2 H(+) + 2-oxoadipate(2-) + Enzyme N6-(lipoyl)lysine <-> CO(2) + [Dihydrolipoyllysine-residue succinyltransferase] S-glutaryldihydrolipoyllysine  (intracellular)
   Genes: SBI_03883

8. Glutaryl-CoA:dihydrolipoamide S-succinyltransferase (MNXR15077_i), EC 2.3.1.61
   dihydrolipoylprotein + glutaryl-CoA(5-) <-> CoA + [Dihydrolipoyllysine-residue succinyltransferase] S-glutaryldihydrolipoyllysine  (intracellular)
   Genes: SBI_07789

9. Glutaryl-CoA:(acceptor) 2,3-oxidoreductase (decarboxylating) (MNXR58248_i), EC 1.3.8.6, 1.3.99.7
   CO(2) + crotonoyl-CoA(4-) + a reduced electron-transfer flavoprotein <-> Electron-transferring flavoprotein + glutaryl-CoA(5-)  (intracellular)
   Genes: SBI_08260

10. N6-(L-1,3-Dicarboxypropyl)-L-lysine:NAD+ oxidoreductase (MNXR32776_i), EC 1.5.1.9
   H2O + L-saccharopine + NAD(+) <-> H(+) + NADH(2-) + allysine zwitterion + L-glutamate  (intracellular)
   Genes: MetaCyc_GHKA_1092_MONOMER or MetaCyc_GHKA_4650_MONOMER

11. Acetyl-CoA:acetyl-CoA C-acetyltransferase (MNXR341_i), EC 2.3.1.16, 2.3.1.9
   CoA + acetoacetyl-CoA(4-) <-> 2 acetyl-CoA(4-)  (intracellular)
   Genes: SBI_01085 or SBI_01735 or SBI_02643 or SBI_03753 or SBI_04550 or SBI_07561 or SBI_09838

Genes: SBI_02642, SBI_02513, SBI_02832, SBI_03766, SBI_05427, SBI_09653, SBI_01088, SBI_01673, SBI_01731, SBI_04870, MetaCyc_GHKA_1089_MONOMER, MetaCyc_GHKA_1674_MONOMER, MetaCyc_GHKA_1732_MONOMER, MetaCyc_GHKA_2637_MONOMER, MetaCyc_GHKA_3221_MONOMER, MetaCyc_GHKA_3679_MONOMER, MetaCyc_GHKA_4110_MONOMER, MetaCyc_GHKA_4601_MONOMER, MetaCyc_GHKA_4625_MONOMER, MetaCyc_GHKA_4899_MONOMER, MetaCyc_GHKA_6368_MONOMER, MetaCyc_GHKA_8232_MONOMER, MetaCyc_GHKA_8733_MONOMER, MetaCyc_GHKA_9921_MONOMER, MetaCyc_GHKA_9929_MONOMER, SBI_01085, SBI_01735, SBI_02643, SBI_03753, SBI_04550, SBI_07561, SBI_09838, SBI_03883, SBI_08260, SBI_06455, SBI_07967, SBI_07789, MetaCyc_GHKA_2849_MONOMER, MetaCyc_GHKA_775_MONOMER, MetaCyc_GHKA_2247_MONOMER, MetaCyc_GHKA_1092_MONOMER, MetaCyc_GHKA_4650_MONOMER